TCA cycle VI (Helicobacter) in an organism or community that the file does not name
Subsystem of filtered-Reactions.tbl (DriesClose/Validation-PaRMMoSaHN), a genome-scale metabolic model of an organism or community that the file does not name. It holds 16 reactions and 3 genes.

- H2O + Acetyl-CoA + Oxaloacetate => H+ + CoA + Citrate in the cytosol. acetyl-CoA:oxaloacetate C-acetyltransferase (thioester-hydrolysing) (EC 2.3.3.3, 2.3.3.16, 2.3.3.1, 4.1.3.7), encoded by EABAIN_06445.
- Citrate <=> Isocitrate in the cytosol. citrate hydroxymutase (EC 4.2.1.3, 4.2.1.4), encoded by EABAIN_03350.
- NADP + Isocitrate => CO2 + 2-Oxoglutarate + NADPH in the cytosol. Isocitrate:NADP+ oxidoreductase (decarboxylating) (EC 1.1.1.42), encoded by EABAIN_03355.
- NADP + Isocitrate <=> H+ + NADPH + Oxalosuccinate in the cytosol. Isocitrate:NADP+ oxidoreductase (decarboxylating) (EC 1.1.1.42), encoded by EABAIN_03355.
- H+ + Oxalosuccinate => CO2 + 2-Oxoglutarate in the cytosol. oxalosuccinate carboxy-lyase (2-oxoglutarate-forming) (EC 1.1.1.42), encoded by EABAIN_03355.
- NADP + D-threo-Isocitric acid <=> H+ + NADPH + Oxalosuccinate in the cytosol. Isocitrate:NADP+ oxidoreductase (EC 1.1.1.42), encoded by EABAIN_03355.
- NADP + D-erythro-Isocitric acid <=> H+ + NADPH + Oxalosuccinate in the cytosol. Isocitrate:NADP+ oxidoreductase (EC 1.1.1.42), encoded by EABAIN_03355.
- Isocitrate <=> H2O + cis-Aconitate in the cytosol. isocitrate hydro-lyase (cis-aconitate-forming) (EC 4.2.1.3, 4.2.1.4), encoded by EABAIN_03350.
- Citrate <=> H2O + cis-Aconitate in the cytosol. citrate hydro-lyase (cis-aconitate-forming) (EC 4.2.1.3, 4.2.1.4), encoded by EABAIN_03350.
- D-threo-Isocitric acid <=> H2O + cis-Aconitate in the cytosol. isocitrate hydro-lyase (cis-aconitate-forming) (EC 4.2.1.3, 4.2.1.4), encoded by EABAIN_03350.
- D-erythro-Isocitric acid <=> H2O + cis-Aconitate in the cytosol. isocitrate hydro-lyase (cis-aconitate-forming) (EC 4.2.1.3, 4.2.1.4), encoded by EABAIN_03350.
- Citrate <=> D-threo-Isocitric acid in the cytosol. citrate hydroxymutase (EC 4.2.1.3, 4.2.1.4), encoded by EABAIN_03350.
- NADP + D-threo-Isocitric acid => CO2 + 2-Oxoglutarate + NADPH in the cytosol. Isocitrate:NADP+ oxidoreductase (decarboxylating) (EC 1.1.1.42), encoded by EABAIN_03355.
- Citrate <=> D-erythro-Isocitric acid in the cytosol. citrate hydroxymutase (EC 4.2.1.3, 4.2.1.4), encoded by EABAIN_03350.
- NADP + D-erythro-Isocitric acid => CO2 + 2-Oxoglutarate + NADPH in the cytosol. Isocitrate:NADP+ oxidoreductase (decarboxylating) (EC 1.1.1.42), encoded by EABAIN_03355.
- L-Malate <=> H2O + Fumarate in the cytosol. (S)-malate hydro-lyase (fumarate-forming) (EC 4.2.1.2), no gene assigned.